Cardiolipin Biosynthesis CL(18:2(9Z,12Z)/22:6(4Z,7Z,10Z,13Z,16Z,19Z)/22:5(4Z,7Z,10Z,13Z,16Z)/18:0) (SMP0659362)

Organism: Rattus norvegicus
Category: Metabolite Pathway / Metabolic

Description
Cardiolipin (CL) is an important component of the inner mitochondrial membrane where it constitutes about 20% of the total lipid composition. It is essential for the optimal function of numerous enzymes that are involved in mitochondrial energy metabolism (Wikipedia). Cardiolipin biosynthesis occurs mainly in the mitochondria, but there also exists an alternative synthesis route for CDP-diacylglycerol that takes place in the endoplasmic reticulum. This second route may supplement this pathway. All membrane-localized enzymes are coloured dark green in the image. First, dihydroxyacetone phosphate (or glycerone phosphate) from glycolysis is used by the cytosolic enzyme glycerol-3-phosphate dehydrogenase [NAD(+)] to synthesize sn-glycerol 3-phosphate. Second, the mitochondrial outer membrane enzyme glycerol-3-phosphate acyltransferase esterifies an acyl-group to the sn-1 position of sn-glycerol 3-phosphate to form 1-acyl-sn-glycerol 3-phosphate (lysophosphatidic acid or LPA). Third, the enzyme 1-acyl-sn-glycerol-3-phosphate acyltransferase converts LPA into phosphatidic acid (PA or 1,2-diacyl-sn-glycerol 3-phosphate) by esterifying an acyl-group to the sn-2 position of the glycerol backbone. PA is then transferred to the inner mitochondrial membrane to continue cardiolipin synthesis. Fourth, magnesium-dependent phosphatidate cytidylyltransferase catalyzes the conversion of PA into CDP-diacylglycerol. Fifth, CDP-diacylglycerol--glycerol-3-phosphate 3-phosphatidyltransferase synthesizes phosphatidylglycerophosphate (PGP). Sixth, phosphatidylglycerophosphatase and protein-tyrosine phosphatase dephosphorylates PGP to form phosphatidylglycerol (PG). Last, cardiolipin synthase catalyzes the synthesis of cardiolipin by transferring a phosphatidyl group from a second CDP-diacylglycerol to PG. It requires a divalent metal cation cofactor.

References
PMID 15057822, PMID 22673903, PMID 15489334, PMID 15632090